Oxidative Phosphorylation in Staphylococcus aureus subsp. aureus N315
Subsystem of OptFlux repository model iSB619, a genome-scale metabolic model of Staphylococcus aureus subsp. aureus N315. It holds 7 reactions and 13 genes.

1. catalase (CAT), EC 1.11.1.6
   2 Hydrogen peroxide => 2 H2O + O2  (cytosol)
   Genes: SA1170

2. NADH dehydrogenase (demethylmenaquinone-8 & 2.8 protons) (NADH8), EC 1.6.5.3
   2-Demethylmenaquinone 8 [cytosol] + 3.8 H+ [cytosol] + NADH [cytosol] => 2-Demethylmenaquinol 8 [cytosol] + 2.8 H+ [extraorganism] + NAD+ [cytosol]
   Genes: SA0813 and SA1598 and SA0799 and SA0802 and SA0411 and SA0578

3. NADH dehydrogenase (demethylmenaquinone-8 & 0 protons) (NADH9), EC 1.6.5.3
   2-Demethylmenaquinone 8 + H+ + NADH => 2-Demethylmenaquinol 8 + NAD+  (cytosol)
   Genes: SA0813 and SA1598 and SA0799 and SA0802 and SA0411 and SA0578

4. superoxide dismutase (SPODM), EC 1.15.1.1
   2 H+ + 2 Superoxide anion => Hydrogen peroxide + O2  (cytosol)
   Genes: (SA1382) or (SA0128)

5. NADH dehydrogenase (menaquinone-8 & 0 protons) (NADH10), EC 1.6.5.3
   H+ + Menaquinone 8 + NADH => Menaquinol 8 + NAD+  (cytosol)
   Genes: SA0813 and SA1598 and SA0799 and SA0802 and SA0411 and SA0578

6. Nitrate reductase (Menaquinol-8) (NO3R2)
   2 H+ [cytosol] + Menaquinol 8 [cytosol] + Nitrate [cytosol] => 2 H+ [extraorganism] + H2O [cytosol] + Menaquinone 8 [cytosol] + Nitrite [cytosol]
   Genes: (SA2185) and (SA2183) and (SA2184) and (SA2182)

7. NADH dehydrogenase (menaquinone-8 & 2 protons) (NADH7), EC 1.6.5.3
   3 H+ [cytosol] + Menaquinone 8 [cytosol] + NADH [cytosol] => 2 H+ [extraorganism] + Menaquinol 8 [cytosol] + NAD+ [cytosol]
   Genes: SA0813 and SA1598 and SA0799 and SA0802 and SA0411 and SA0578